Tyrosine metabolism in Cellulosimicrobium cellulans
Subsystem of 1710.44 (emmamglass/ProbioticsAndWomensHealth), a genome-scale metabolic model of Cellulosimicrobium cellulans. It holds 14 reactions and 13 genes.
The model file names no subsystems; reactions are grouped by the subsystem or pathway that their identifiers have in BiGG, VMH, KEGG or MetaCyc, so a group may be only a fragment of its pathway.
Identifiers like mtv:RVBD_0781 are KEGG genes, often of other species, which seem to stand in for this genome's matching genes.

reaction | equation | compartment | EC | gene rule | PMID
3,4-Dihydroxy-L-Phenylalanine:Oxygen 4,5-Oxidoreductase (Recyclizing) | L-Dopa + O2 => 4-(L-Alanin-3-yl)-2-hydroxy-cis,cis-muconate 6-semialdehyde + H+ | cytosol | 1.13.11.-, 1.13.11.29 | mtv:RVBD_0781 | -
5-Oxopent-3-ene-1,2,5-tricarboxylate carboxy-lyase | 5-Carboxy-2-oxohept-3-enedioate + H+ => 2-Hydroxyhepta-2,4-dienedioate + CO2 | cytosol | 4.1.1.68 | say:TPY_2464 | -
rxn02885 | 2-Oxohept-3-enedioate <=> 2-Hydroxyhepta-2,4-dienedioate | cytosol | 5.3.2.M1, 5.3.3.- | say:TPY_2464 | -
L Tyrosine Carboxy Lyase Tyramine Forming | H+ + L-Tyrosine => Tyramine + CO2 | cytosol | 4.1.1.25, 4.1.1.28 | ksk:KSE_08450 | -
Tyramine:oxygen oxidoreductase(deaminating)(flavin-containing) | H2O + O2 + Tyramine => 4-Hydroxyphenylacetaldehyde + NH3 + H2O2 | cytosol | 1.4.3.21, 1.4.3.4, 1.4.3.6 | cet:B8281_17400 | -
3,4-Dihydroxy-L-Phenylalanine Carboxy-Lyase | H+ + L-Dopa => Dopamine + CO2 | cytosol | 4.1.1.25, 4.1.1.28 | ksk:KSE_08450 | -
4-(2-Aminoethyl)-1,2-benzenediol:oxygen | H2O + O2 + Dopamine => Protocatechuatealdehyde + NH3 + H2O2 | cytosol | 1.4.3.21, 1.4.3.4, 1.4.3.6 | cet:B8281_17400 | -
Adrenaline Oxidase | L-Adrenaline + H2O + O2 => H2O2 + Methanamine + 3,4-Dihydroxymandelaldehyde | cytosol | 1.4.3.4 | cet:B8281_17400 | -
3,4-Dihydroxyphenylglycolaldehyde Reductase | 3,4-Dihydroxymandelaldehyde + NADH + H+ <=> 3,4-Dihydroxyphenylethyleneglycol + NAD | cytosol | 1.1.1.1 | bbr:BB0342 or cet:B8281_09525 or cet:B8281_14395 or actn:L083_3613 or msm:MSMEG_6616 or bde:BDP_1109 or paus:NCTC13651_01146 | -
Normetanephrine Oxidase | L-Normetanephrine + H2O + O2 => 3-Methoxy-4-hydroxyphenylglycolaldehyde + NH3 + H2O2 | cytosol | 1.4.3.4 | cet:B8281_17400 | -
Metanephrine Oxidase | L-Metanephrine + H2O + O2 => H2O2 + Methanamine + 3-Methoxy-4-hydroxyphenylglycolaldehyde | cytosol | 1.4.3.4 | cet:B8281_17400 | -
3-Methoxytyramine:Oxygen Oxidoreductase (Deaminating) (Copper-Containing) | 3-Methoxytyramine + H2O + O2 => 3-Methoxy-4-hydroxyphenylacetaldehyde + NH3 + H2O2 | cytosol | 1.4.3.4 | cet:B8281_17400 | -
Noradrenaline Oxidase | Arterenol + H2O + O2 => NH3 + H2O2 + 3,4-Dihydroxymandelaldehyde | cytosol | 1.4.3.4 | cet:B8281_17400 | -
3-Maleylpyruvate cis-trans-isomerase | Maleylpyruvate <=> 3-Fumarylpyruvate | cytosol | 5.2.1.2, 5.2.1.4 | cet:B8281_10505 or plk:CIK06_19855 | -

Genes: mtv:RVBD_0781, bbr:BB0342, cet:B8281_09525, cet:B8281_14395, actn:L083_3613, msm:MSMEG_6616, bde:BDP_1109, paus:NCTC13651_01146, say:TPY_2464, ksk:KSE_08450, cet:B8281_17400, cet:B8281_10505, plk:CIK06_19855